Psychrobacter_sp__S10_bc08__testmultiplegenomes_RAST_fbamodel_SEED_model (TheMEMOLab/SalmonMicrobialGenomeAtlas_SMGA): Glyoxylate and dicarboxylate metabolism
Organism: Psychrobacter sp.
8 reactions and 10 genes.
The model file names no subsystems; reactions are grouped by the subsystem or pathway that their identifiers have in BiGG, VMH, KEGG or MetaCyc, so a group may be only a fragment of its pathway.

- Isocitrate -> Succinate + Glyoxalate in the cytosol_0. isocitrate glyoxylate lyase succinate forming (EC 4.1.3.1), encoded by Psychrobacter_sp._S10_bc08__testmultiplegenomes.RAST.CDS.1497.
- 2 H2O + O2 -> 2 H2O2 in the cytosol_0. hydrogen-peroxide:hydrogen-peroxide oxidoreductase (EC 1.11.1.21, 1.11.1.6), encoded by Psychrobacter_sp._S10_bc08__testmultiplegenomes.RAST.CDS.2516 or Psychrobacter_sp._S10_bc08__testmultiplegenomes.RAST.CDS.86.
- NAD + Glycerate <-> NADH + H+ + Tartronate semialdehyde in the cytosol_0. Glycerate NAD plus oxidoreductase (EC 1.1.1.60), encoded by Psychrobacter_sp._S10_bc08__testmultiplegenomes.RAST.CDS.1630.
- NADP + Glycerate <-> NADPH + H+ + Tartronate semialdehyde in the cytosol_0. Glycerate NADP plus oxidoreductase (EC 1.1.1.60), encoded by Psychrobacter_sp._S10_bc08__testmultiplegenomes.RAST.CDS.1630.
- H2O + 10-Formyltetrahydrofolate -> Formate + H+ + Tetrahydrofolate in the cytosol_0. 10-Formyltetrahydrofolate amidohydrolase (EC 3.5.1.10), encoded by Psychrobacter_sp._S10_bc08__testmultiplegenomes.RAST.CDS.1361.
- NAD + Formate -> NADH + CO2 in the cytosol_0. Formate:NAD+ oxidoreductase (EC 1.17.1.9, 1.2.1.2), encoded by Psychrobacter_sp._S10_bc08__testmultiplegenomes.RAST.CDS.2740.
- 2-Oxoglutarate + L-Glutamine + 2 H+ + 2 Reducedferredoxin -> 2 L-Glutamate + 2 Oxidizedferredoxin in the cytosol_0. L-Glutamate:ferredoxin oxidoreductase (transaminating) (EC 1.4.7.1), encoded by Psychrobacter_sp._S10_bc08__testmultiplegenomes.RAST.CDS.1856.
- H2O + 2-Phosphoglycolate -> Phosphate + Glycolate in the cytosol_0. 2-Phosphoglycolate phosphohydrolase (EC 3.1.3.18), encoded by Psychrobacter_sp._S10_bc08__testmultiplegenomes.RAST.CDS.845 or Psychrobacter_sp._S10_bc08__testmultiplegenomes.RAST.CDS.657 or Psychrobacter_sp._S10_bc08__testmultiplegenomes.RAST.CDS.657 or Psychrobacter_sp._S10_bc08__testmultiplegenomes.RAST.CDS.473.

Genes: Psychrobacter_sp._S10_bc08__testmultiplegenomes.RAST.CDS.1497, Psychrobacter_sp._S10_bc08__testmultiplegenomes.RAST.CDS.2516, Psychrobacter_sp._S10_bc08__testmultiplegenomes.RAST.CDS.86, Psychrobacter_sp._S10_bc08__testmultiplegenomes.RAST.CDS.2740, Psychrobacter_sp._S10_bc08__testmultiplegenomes.RAST.CDS.1630, Psychrobacter_sp._S10_bc08__testmultiplegenomes.RAST.CDS.1361, Psychrobacter_sp._S10_bc08__testmultiplegenomes.RAST.CDS.1856, Psychrobacter_sp._S10_bc08__testmultiplegenomes.RAST.CDS.845, Psychrobacter_sp._S10_bc08__testmultiplegenomes.RAST.CDS.657, Psychrobacter_sp._S10_bc08__testmultiplegenomes.RAST.CDS.473